Cardiolipin Biosynthesis CL(a-13:0/i-15:0/21:0/a-25:0) (SMP0507089, PW533258)

Organism: Mus musculus
Category: Metabolite Pathway / Metabolic
Propagated by homology from PW406518

Description
Cardiolipin (CL) is an important component of the inner mitochondrial membrane where it constitutes about 20% of the total lipid composition. It is essential for the optimal function of numerous enzymes that are involved in mitochondrial energy metabolism (Wikipedia). Cardiolipin biosynthesis occurs mainly in the mitochondria, but there also exists an alternative synthesis route for CDP-diacylglycerol that takes place in the endoplasmic reticulum. This second route may supplement this pathway. All membrane-localized enzymes are coloured dark green in the image. First, dihydroxyacetone phosphate (or glycerone phosphate) from glycolysis is used by the cytosolic enzyme glycerol-3-phosphate dehydrogenase [NAD(+)] to synthesize sn-glycerol 3-phosphate. Second, the mitochondrial outer membrane enzyme glycerol-3-phosphate acyltransferase esterifies an acyl-group to the sn-1 position of sn-glycerol 3-phosphate to form 1-acyl-sn-glycerol 3-phosphate (lysophosphatidic acid or LPA). Third, the enzyme 1-acyl-sn-glycerol-3-phosphate acyltransferase converts LPA into phosphatidic acid (PA or 1,2-diacyl-sn-glycerol 3-phosphate) by esterifying an acyl-group to the sn-2 position of the glycerol backbone. PA is then transferred to the inner mitochondrial membrane to continue cardiolipin synthesis. Fourth, magnesium-dependent phosphatidate cytidylyltransferase catalyzes the conversion of PA into CDP-diacylglycerol. Fifth, CDP-diacylglycerol--glycerol-3-phosphate 3-phosphatidyltransferase synthesizes phosphatidylglycerophosphate (PGP). Sixth, phosphatidylglycerophosphatase and protein-tyrosine phosphatase dephosphorylates PGP to form phosphatidylglycerol (PG). Last, cardiolipin synthase catalyzes the synthesis of cardiolipin by transferring a phosphatidyl group from a second CDP-diacylglycerol to PG. It requires a divalent metal cation cofactor.

Proteins
Glycerol-3-phosphate dehydrogenase [NAD(+)], cytoplasmic (Gpd1, P13707); Glycerol-3-phosphate dehydrogenase [NAD(+)], cytoplasmic (Gpd1, Q5DTS5); 1-Acyl-sn-glycerol-3-phosphate acyltransferase epsilon (Agpat5, Q9D1E8); 1-acyl-sn-glycerol-3-phosphate acyltransferase epsilon (Agpat5, Q8CGN6); Phosphatidate cytidylyltransferase 2 (Cds2, Q99L43); Phosphatidate cytidylyltransferase 2 (Cds2, Q6NSU1); CDP-diacylglycerol--glycerol-3-phosphate 3-phosphatidyltransferase, mitochondrial (Pgs1, Q8BHF7); CDP-diacylglycerol--glycerol-3-phosphate 3-phosphatidyltransferase, mitochondrial (Pgs1, Q8R4R7); Phosphatidylglycerophosphatase and protein-tyrosine phosphatase 1 (Ptpmt1, Q66GT5); Phosphatidylglycerophosphatase and protein-tyrosine phosphatase 1 (Ptpmt1, Q9D622); Glycerol-3-phosphate acyltransferase; Cardiolipin synthase

Genes in the diagram
Gpam, Crls1

Metabolites
Anteisotridecanoyl-CoA; CDP-DG(a-13:0/i-15:0); Coenzyme A; Cytidine monophosphate; Cytidine triphosphate; Dihydroxyacetone phosphate; Glycerol 3-phosphate; Hydrogen Ion; Isopentadecanoyl-CoA; LysoPA(a-13:0/0:0); NAD; NADH; PA(a-13:0/i-15:0); PG(16:0/16:0); PGP(a-13:0/i-15:0); Phosphate; Pyrophosphate; Water

Reactions among these elements
1. Dihydroxyacetone phosphate + NADH => Glycerol 3-phosphate + NAD; catalysed by Glycerol-3-phosphate dehydrogenase [NAD(+)], cytoplasmic (Gpd1)
2. Anteisotridecanoyl-CoA + Glycerol 3-phosphate => Coenzyme A + LysoPA(a-13:0/0:0); catalysed by Glycerol-3-phosphate acyltransferase
3. LysoPA(a-13:0/0:0) + Isopentadecanoyl-CoA => PA(a-13:0/i-15:0) + Coenzyme A; catalysed by 1-Acyl-sn-glycerol-3-phosphate acyltransferase epsilon
4. Cytidine triphosphate + PA(a-13:0/i-15:0) => Pyrophosphate + CDP-DG(a-13:0/i-15:0); catalysed by Phosphatidate cytidylyltransferase 2
5. CDP-DG(a-13:0/i-15:0) + Glycerol 3-phosphate => PGP(a-13:0/i-15:0) + Cytidine monophosphate; catalysed by CDP-diacylglycerol--glycerol-3-phosphate 3-phosphatidyltransferase, mitochondrial

References
PMID 3027100, PMID 3755721, PMID 3015943, PMID 1721057, PMID 16682971, PMID 16141072